Ligilactobacillus_salivarius_MAG_01_testmultiplegenomes (TheMEMOLab/SalmonMicrobialGenomeAtlas_SMGA): genome-scale metabolic model of Ligilactobacillus salivarius
File Ligilactobacillus_salivarius_MAG_01_testmultiplegenomes.mat in the GitHub repository TheMEMOLab/SalmonMicrobialGenomeAtlas_SMGA.
Created by DEMETER, Molecular Systems Physiology group

The model has 822 reactions, 802 metabolites and 519 genes. Metabolites by compartment: cytosol 710, extracellular space 92.

Subsystems (reactions, genes):
- Exchange/demand reaction: 99, 110
- Transport, extracellular: 98, 78
- Fatty acid synthesis: 67, 9
- Glycerophospholipid metabolism: 64, 17
- Nucleotide interconversion: 48, 31
- Cell wall biosynthesis: 43, 23
- Glycolysis/gluconeogenesis: 32, 29
- Lipopolysaccharide biosynthesis: 29, 1
- Methionine and cysteine metabolism: 22, 20
- Pyrimidine synthesis: 21, 11
- Peptide metabolism: 18, 2
- Ubiquinone and other terpenoid-quinone biosynthesis: 16, 2
- Pyruvate metabolism: 16, 27
- Folate metabolism: 14, 10
- Purine synthesis: 13, 14
- Pentose phosphate pathway: 13, 13
- Aminosugar metabolism: 11, 13
- Arginine and proline metabolism: 10, 6
- NAD metabolism: 10, 6
- Lysine metabolism: 9, 6
- Glycine, serine, alanine, and threonine metabolism: 9, 11
- CoA synthesis: 8, 5
- Alanine and aspartate metabolism: 8, 14
- Pyrimidine catabolism: 8, 4
- Fructose and mannose metabolism: 8, 8
- Fatty acid oxidation: 7, 6
- Starch and sucrose metabolism: 7, 6
- Valine, leucine, and isoleucine metabolism: 6, 6
- Reactions with no subsystem: 6, 9
- Phenylalanine metabolism: 6, 8
- Citric acid cycle: 6, 4
- Galactose metabolism: 6, 8
- Vitamin B12 metabolism: 5, 0
- Glutamate metabolism: 5, 8
- Squalene and cholesterol synthesis: 5, 5
- Thiamine metabolism: 5, 6
- Vitamin B6 metabolism: 5, 3
- Urea cycle: 4, 10
- Nucleotide salvage pathway: 4, 4
- Cholesterol metabolism: 4, 3
- Terpenoid backbone biosynthesis: 4, 1
- Plant polysaccharide degradation: 4, 2
- Butanoate metabolism: 3, 3
- Biotin metabolism: 3, 3
- Vitamin B2 metabolism: 3, 4
- Inositol phosphate metabolism: 3, 1
- Aminobenzoate degradation: 2, 2
- Glutathione metabolism: 2, 3
- Nucleotide sugar metabolism: 2, 0
- Purine catabolism: 2, 2
- Propanoate metabolism: 2, 2
- Histone phosphorylation: 2, 3
- Glyoxylate and dicarboxylate metabolism: 2, 1
- Pentose and glucuronate interconversions: 1, 1
- Tryptophan metabolism: 1, 0
- Benzoate degradation: 1, 1
- Miscellaneous: 1, 0
- Inorganic ion metabolism: 1, 1
- Histidine metabolism: 1, 1
- Oxidative phosphorylation: 1, 1
- Lipoate metabolism: 1, 1
- Selenoamino acid metabolism: 1, 1
- Others: 1, 1
- Sulfur metabolism: 1, 2
- Tyrosine metabolism: 1, 4
- Unassigned: 1, 1